Lactobacillus johnsonii strain DPPM (Tjmoutinho/Lactobacillus): Pyruvate metabolism
Organism: Lactobacillus johnsonii
5 reactions and 11 genes.
The model file names no subsystems; reactions are grouped by the subsystem or pathway that their identifiers have in BiGG, VMH, KEGG or MetaCyc, so a group may be only a fragment of its pathway.

reaction | equation | compartment | EC | gene rule | PMID
phosphate:oxaloacetate carboxy-lyase (adding phosphate;phosphoenolpyruvate-forming) | Phosphate + Oxaloacetate + H+ ⇌ H2O + CO2 + Phosphoenolpyruvate | cytosol | 4.1.1.31 | 33959_._354_._peg_._270 or 33959_._354_._peg_._271 or 33959_._354_._peg_._272 or 33959_._354_._peg_._273 | -
oxaloacetate carboxy-lyase (pyruvate-forming) | Oxaloacetate + H+ → CO2 + Pyruvate | cytosol | 1.1.1.38, 1.1.1.40, 4.1.1.112 | 33959_._354_._peg_._2013 or 33959_._354_._peg_._2014 | -
Pyruvate:oxygen 2-oxidoreductase (phosphorylating) | O2 + Phosphate + Pyruvate + H+ → CO2 + H2O2 + Acetylphosphate | cytosol | 1.2.3.3 | 33959_._354_._peg_._188 | -
(S)-Lactate:ferricytochrome-c 2-oxidoreductase | 2 Cytochrome c3+ + L-Lactate ⇌ Pyruvate + 2 H+ + 2 Cytochrome c2+ | cytosol | 1.1.2.3 | 33959_._354_._peg_._1233 or 33959_._354_._peg_._371 or 33959_._354_._peg_._67 | -
(S)-lactate acetaldehyde-lyase (formate-forming) | L-Lactate ⇌ Formate + Acetaldehyde | cytosol | 4.1.2.36 | 33959_._354_._peg_._1317 | -